# Degradation of aromatic compounds - Microbacterium sp. PAMC 28756
KEGG pathway mip01220
Organism: Microbacterium sp. PAMC 28756 (Prokaryotes > Bacteria > Actinomycetota > Microbacterium)
Derived from the reference map by orthology, which does not show that the pathway is active here.
Class: Pathway map

Microorganisms are known to be capable of degrading diverse chemical substances including man-made chemicals in the environment that are mostly aromatic compounds. This diagram illustrates combination patterns of reaction modules for biodegradation of aromatic compounds, consisting of three main types of ring dihydroxylation modules, followed by meta- or ortho-cleavage modules, together with an optional preprocessing module for converting methyl group to carboxyl group on the aromatic ring.

## Homoprotocatechuate degradation, homoprotocatechuate => 2-oxohept-3-enedioate (module M00533, partly present)
1) 3,4-Dihydroxyphenylacetate => 2-Hydroxy-5-carboxymethylmuconate semialdehyde. Reaction R03303. No gene is listed for this step.
2) 2-Hydroxy-5-carboxymethylmuconate semialdehyde => 5-Carboxymethyl-2-hydroxymuconate. 2-Hydroxy-5-carboxymethylmuconate semialdehyde + NAD+ + H2O <=> 5-Carboxymethyl-2-hydroxymuconate + NADH + H+ (R04418, EC 1.2.1.60). Catalysed by 5-carboxymethyl-2-hydroxymuconic-semialdehyde dehydrogenase: AXH82_11150.
3) 5-Carboxymethyl-2-hydroxymuconate => 5-Carboxy-2-oxohept-3-enedioate. Reaction R04379. No gene is listed for this step.
4) 5-Carboxy-2-oxohept-3-enedioate => 2-Hydroxyhepta-2,4-dienedioate. 5-Carboxy-2-oxohept-3-enedioate <=> 2-Hydroxyhepta-2,4-dienedioate + CO2 (R04380, EC 4.1.1.68). Catalysed by 5-oxopent-3-ene-1,2,5-tricarboxylate decarboxylase / 2-hydroxyhepta-2,4-diene-1,7-dioate isomerase: AXH82_11160.
5) 2-Hydroxyhepta-2,4-dienedioate => 2-Oxohept-3-enedioate. 2-Oxohept-3-enedioate <=> 2-Hydroxyhepta-2,4-dienedioate (R04134, EC 5.3.3.-). Catalysed by 5-oxopent-3-ene-1,2,5-tricarboxylate decarboxylase / 2-hydroxyhepta-2,4-diene-1,7-dioate isomerase: AXH82_11160.

## Further reactions
* trans-Cinnamate => cis-3-(3-Carboxyethenyl)-3,5-cyclohexadiene-1,2-diol. trans-Cinnamate + Oxygen + NADH + H+ <=> cis-3-(3-Carboxyethenyl)-3,5-cyclohexadiene-1,2-diol + NAD+ (R06783, EC 1.14.12.19). Catalysed by 3-phenylpropionate/trans-cinnamate dioxygenase ferredoxin component: AXH82_15795.
* 2-Oxo-2,3-dihydrofuran-5-acetate => 3-Oxoadipate. 2-Oxo-2,3-dihydrofuran-5-acetate + H2O <=> 3-Oxoadipate (R02991, EC 3.1.1.24). Catalysed by 3-oxoadipate enol-lactonase: AXH82_06675.
* Phenylpropanoate => cis-3-(Carboxy-ethyl)-3,5-cyclo-hexadiene-1,2-diol. Phenylpropanoate + Oxygen + NADH + H+ <=> cis-3-(Carboxy-ethyl)-3,5-cyclo-hexadiene-1,2-diol + NAD+ (R06782, EC 1.14.12.19). Catalysed by 3-phenylpropionate/trans-cinnamate dioxygenase ferredoxin component: AXH82_15795.
* 1-Hydroxymethylnaphthalene => 1-Naphthaldehyde. 1-Hydroxymethylnaphthalene + NAD+ <=> 1-Naphthaldehyde + NADH + H+ (R06917, EC 1.1.1.1). Catalysed by S-(hydroxymethyl)glutathione dehydrogenase / alcohol dehydrogenase: AXH82_15875; alcohol dehydrogenase, propanol-preferring: AXH82_09790.
* (2-Naphthyl)methanol => 2-Naphthaldehyde. (2-Naphthyl)methanol + NAD+ <=> 2-Naphthaldehyde + NADH + H+ (R06927, EC 1.1.1.1). Catalysed by S-(hydroxymethyl)glutathione dehydrogenase / alcohol dehydrogenase: AXH82_15875; alcohol dehydrogenase, propanol-preferring: AXH82_09790.
